Threonine and Lysine Metabolism in an organism or community that the file does not name
Subsystem of SRR9220580.asm1 (Gibbons-Lab/2021_microbiome_course_data), a genome-scale metabolic model of an organism or community that the file does not name. It holds 18 reactions and 31 genes.
The model file names no subsystems; reactions are grouped by the subsystem or pathway that their identifiers have in BiGG, VMH, KEGG or MetaCyc, so a group may be only a fragment of its pathway.

reaction | equation | compartment | EC | gene rule | PMID
APPLDHr: Aminopropanol dehydrogenase reversible | Aminoacetone + H+ + Nicotinamide adenine dinucleotide - reduced <=> 1-Aminopropan-2-ol + Nicotinamide adenine dinucleotide | cytosol | 1.1.1.75, 2.3.1.37 | k141_39_25 | -
ASPK: Aspartate kinase | L-Aspartate + ATP <=> 4-Phospho-L-aspartate + ADP | cytosol | 2.7.2.4 | k141_360_185 or k141_372_281 or k141_576_91 | -
ASAD: Aspartate-semialdehyde dehydrogenase | L-Aspartate 4-semialdehyde + Nicotinamide adenine dinucleotide phosphate + Phosphate <=> 4-Phospho-L-aspartate + H+ + Nicotinamide adenine dinucleotide phosphate - reduced | cytosol | 1.2.1.11 | k141_307_86 or k141_639_172 | -
ATHRDHr: L-allo-threonine dehydrogenase | L-Allo-threonine + Nicotinamide adenine dinucleotide phosphate <=> L-2-Amino-3-oxobutanoate + H+ + Nicotinamide adenine dinucleotide phosphate - reduced | cytosol | 1.1.1.381 | k141_322_134 | -
HSDy: Homoserine dehydrogenase (NADPH) | L-Homoserine + Nicotinamide adenine dinucleotide phosphate <=> L-Aspartate 4-semialdehyde + H+ + Nicotinamide adenine dinucleotide phosphate - reduced | cytosol | 1.1.1.3 | k141_360_185 or k141_576_91 | -
DHDPS: Dihydrodipicolinate synthase | L-Aspartate 4-semialdehyde + Pyruvate => 2,3-Dihydrodipicolinate + 2 H2O + H+ | cytosol | - | k141_74_112 | -
DHDPRy: Dihydrodipicolinate reductase (NADPH) | 2,3-Dihydrodipicolinate + H+ + Nicotinamide adenine dinucleotide phosphate - reduced => Nicotinamide adenine dinucleotide phosphate + 2,3,4,5-Tetrahydrodipicolinate | cytosol | 1.3.1.26 | k141_360_158 | -
THDPS: Tetrahydrodipicolinate succinylase | H2O + Succinyl-CoA + 2,3,4,5-Tetrahydrodipicolinate => Coenzyme A + N-Succinyl-2-L-amino-6-oxoheptanedioate | cytosol | 2.3.1.117 | k141_273_39 or k141_360_29 | -
SDPTA: Succinyldiaminopimelate transaminase | 2-Oxoglutarate + N-Succinyl-LL-2,6-diaminoheptanedioate <=> L-Glutamate + N-Succinyl-2-L-amino-6-oxoheptanedioate | cytosol | 2.6.1.17 | k141_26_90 or k141_307_163 or k141_555_159 or k141_639_218 or k141_678_87 or k141_718_44 or k141_720_274 | -
HSK: Homoserine kinase | ATP + L-Homoserine => ADP + H+ + O-Phospho-L-homoserine | cytosol | 2.7.1.39 | k141_360_184 | -
THRS: Threonine synthase | H2O + O-Phospho-L-homoserine => Phosphate + L-Threonine | cytosol | 4.2.3.1 | k141_360_183 | -
THRA: Threonine aldolase | L-Threonine => Acetaldehyde + Glycine | cytosol | 4.1.2.48, 4.1.2.5 | k141_720_310 or k141_74_37 | -
PTHRpp: Phospho-L-threonine phosphatase (periplasmic) | H2O + L-Threonine O-3-phosphate => Phosphate + L-Threonine | periplasm | 3.1.3 | k141_273_113 or k141_372_245 | -
SDPDS: Succinyl-diaminopimelate desuccinylase | H2O + N-Succinyl-LL-2,6-diaminoheptanedioate => LL-2,6-Diaminoheptanedioate + Succinate | cytosol | 3.5.1.18 | k141_456_27 or k141_74_122 | -
DAPE: Diaminopimelate epimerase | LL-2,6-Diaminoheptanedioate <=> Meso-2,6-Diaminoheptanedioate | cytosol | 5.1.1.7 | k141_224_43 | -
DAPDC: Diaminopimelate decarboxylase | Meso-2,6-Diaminoheptanedioate + H+ => CO2 + L-Lysine | cytosol | 4.1.1.20 | k141_456_71 | -
LYSDC: Lysine decarboxylase | H+ + L-Lysine => 1,5-Diaminopentane + CO2 | cytosol | 4.1.1.18 | k141_360_8 or k141_372_156 or k141_372_187 | -
THRA2: L-allo-Threonine Aldolase | L-Allo-threonine => Acetaldehyde + Glycine | cytosol | - | k141_720_310 or k141_74_37 | -